model_modified (SysBioChalmers/EnzymeConstrained_humanModels): Fatty acid biosynthesis
Organism: Homo sapiens
55 reactions and 13 genes.

- H2O + palmitoyl-CoA → CoA + H+ + palmitate in the peroxisome. HMR_0709 (EC 3.1.2.2, 3.1.2.22), encoded by ACOT7 or PPT1 or PPT2 or EGFL8. PMID 10092594, 6151837.
- dodecanoyl-[ACP] + H2O → [ACP] + H+ + lauric acid in the cytosol. HMR_2172 (EC 3.1.2.14, 3.1.2.21), encoded by FASN.
- [ACP] + acetyl-CoA → acetyl-[ACP] + CoA in the cytosol. HMR_2150 (EC 2.3.1.85), encoded by FASN. PMID 11750882, 4452359, 6137188, 7567999, 7834997, 8962082.
- acetyl-[ACP] + H+ + malonyl-[ACP] → [ACP] + acetoacetyl-[ACP] + CO2 in the cytosol. Acyl-[Acyl-Carrier-Protein]:Malonyl-[Acyl-Carrier-Protein] C-Acyltransferase (Decarboxylating) Fatty Acid Biosynthesis (EC 2.3.1.85), encoded by FASN. PMID 11750882, 4452359, 6137188, 7567999, 7834997, 8962082.
- [ACP] + malonyl-CoA → CoA + malonyl-[ACP] in the cytosol. HMR_2151 (EC 2.3.1.85, 2.3.1.39), encoded by MCAT or FASN. PMID 11750882, 12882974, 4452359, 6137188, 7567999, 7834997, 8962082.
- dodecanoyl-[ACP] + H+ + malonyl-[ACP] → [ACP] + 3-oxotetradecanoyl-[ACP] + CO2 in the cytosol. Dodecanoyl-[Acyl-Carrier-Protein]:Malonyl-[Acyl-Carrier-Protein] C-Acyltransferase (Decarboxylating) Fatty Acid Biosynthesis (EC 2.3.1.85), encoded by FASN. PMID 11750882, 4452359, 6137188, 7567999, 7834997, 8962082.
- butyryl-[ACP] + H+ + malonyl-[ACP] → [ACP] + 3-oxohexanoyl-[ACP] + CO2 in the cytosol. Butyryl-[Acyl-Carrier Protein]:Malonyl-[Acyl-Carrier-Protein] C-Acyltransferase (Decarboxylating) Fatty Acid Biosynthesis (EC 2.3.1.85), encoded by FASN. PMID 11750882, 4452359, 6137188, 7567999, 7834997, 8962082.
- H+ + hexanoyl-[ACP] + malonyl-[ACP] → [ACP] + 3-oxooctanoyl-[ACP] + CO2 in the cytosol. Hexanoyl-[Acyl-Carrier Protein]:Malonyl-[Acyl-Carrier-Protein] C-Acyltransferase (Decarboxylating) Fatty Acid Biosynthesis (EC 2.3.1.85), encoded by FASN. PMID 11750882, 4452359, 6137188, 7567999, 7834997, 8962082.
- H+ + malonyl-[ACP] + octanoyl-[ACP] → [ACP] + 3-oxodecanoyl-[ACP] + CO2 in the cytosol. Octanoyl-[Acyl-Carrier Protein]:Malonyl-[Acyl-Carrier-Protein] C-Acyltransferase (Decarboxylating) Fatty Acid Biosynthesis (EC 2.3.1.85), encoded by FASN. PMID 11750882, 4452359, 6137188, 7567999, 7834997, 8962082.
- decanoyl-[ACP] + H+ + malonyl-[ACP] → [ACP] + 3-oxododecanoyl-[ACP] + CO2 in the cytosol. Decanoyl-[Acyl-Carrier Protein]:Malonyl-[Acyl-Carrier-Protein] C-Acyltransferase (Decarboxylating) Fatty Acid Biosynthesis (EC 2.3.1.85), encoded by FASN. PMID 11750882, 4452359, 6137188, 7567999, 7834997, 8962082.
- H+ + malonyl-[ACP] + tetradecanoyl-[ACP] → [ACP] + 3-oxohexadecanoyl-[ACP] + CO2 in the cytosol. Tetradecanoyl-[Acyl-Carrier Protein]:Malonyl-[Acyl-Carrier-Protein] C-Acyltransferase (Decarboxylating) Fatty Acid Biosynthesis (EC 2.3.1.85), encoded by FASN. PMID 11750882, 4452359, 6137188, 7567999, 7834997, 8962082.
- H+ + hexadecanoyl-[ACP] + malonyl-[ACP] → [ACP] + CO2 + 3-Oxostearoyl-ACP in the cytosol. 3-Oxoacyl-Acp Synthase, Mitochondrial Polyunsaturated Fatty Acid Biosynthesis (EC 2.3.1.85), encoded by OXSM. PMID 11750882, 4452359, 6137188, 7567999, 7834997, 8962082.
- H+ + NADPH + 3-Oxostearoyl-ACP → NADP+ + 3-Hydroxystearoyl-ACP in the cytosol. Fatty Acid Synthase Polyunsaturated Fatty Acid Biosynthesis (EC 2.3.1.85), encoded by FASN. PMID 11750882, 4452359, 6137188, 7567999, 7834997, 8962082.
- 3-Hydroxystearoyl-ACP → H2O + (2E)-Octadecenoyl-ACP in the cytosol. Fatty Acid Synthase Polyunsaturated Fatty Acid Biosynthesis (EC 2.3.1.85), encoded by FASN. PMID 7567999.
- H+ + NADPH + (2E)-Octadecenoyl-ACP → NADP+ + Stearoyl-ACP in the cytosol. Fatty Acid Synthase Polyunsaturated Fatty Acid Biosynthesis (EC 2.3.1.85), encoded by FASN. PMID 7567999.
- H2O + tetradecanoyl-[ACP] → [ACP] + H+ + myristic acid in the cytosol. HMR_2177 (EC 3.1.2.14, 2.3.1.85), encoded by FASN.
- H2O + hexadecanoyl-[ACP] → [ACP] + H+ + palmitate in the cytosol. HMR_2182 (EC 3.1.2.14, 2.3.1.85), encoded by FASN. PMID 7567999.
- H2O + tridecanoyl-[ACP] → [ACP] + tridecylic acid in the cytosol. HMR_2248 (EC 3.1.2.14, 2.3.1.85), encoded by FASN.
- H2O + pentadecanoyl-[ACP] → [ACP] + pentadecylic acid in the cytosol. HMR_2253 (EC 3.1.2.14, 2.3.1.85), encoded by FASN.
- H2O + heptadecanoyl-[ACP] → [ACP] + margaric acid in the cytosol. HMR_2258 (EC 3.1.2.14, 2.3.1.85), encoded by FASN.
- H+ + NADH + O2 + palmitoyl-CoA → 2 H2O + NAD+ + palmitoleoyl-CoA in the cytosol. Palmitoyl Coenzyme A Desaturase (N-C16:0CoA -> N-C16:1CoA) (EC 1.14.19.1), encoded by SCD. PMID 14967823.
- H+ + malonyl-CoA + palmitoleoyl-CoA → CO2 + CoA + 3-Oxo-Cis-9-Octadecenoyl Coenzyme A in the cytosol. RE3241 (EC 2.3.1.16), encoded by ELOVL5 or ELOVL6. PMID 10970790.
- H+ + linolenoyl-CoA + NADH + O2 → (6Z,9Z,12Z,15Z)-octadecatetraenoyl-CoA + 2 H2O + NAD+ in the cytosol. Fatty Acyl Coenzyme A Desaturase (N-C18:2CoA -> N-C18:3CoA) (EC 1.14.19.1), encoded by FADS2.
- (6Z,9Z,12Z,15Z)-octadecatetraenoyl-CoA + 5 H+ + malonyl-CoA + 4 NADPH + O2 → (8Z,11Z,14Z,17Z)-eicosatetraenoyl-CoA + CO2 + CoA + 3 H2O + 4 NADP+ in the cytosol. Fatty-Acyl Coenzyme A Elongation (N-C20:4CoA) (EC 2.3.1.86), encoded by ELOVL5 or ELOVL6. PMID 11138005, 15189125.
- (8Z,11Z,14Z,17Z)-eicosatetraenoyl-CoA + H+ + NADH + O2 → (5Z,8Z,11Z,14Z,17Z)-eicosapentaenoyl-CoA + 2 H2O + NAD+ in the cytosol. Fatty Acyl Coenzyme A Desaturase (N-C20:4CoA -> N-C20:5CoA) (EC 1.14.19.1), encoded by FADS1.
- (5Z,8Z,11Z,14Z,17Z)-eicosapentaenoyl-CoA + 5 H+ + malonyl-CoA + 4 NADPH + O2 → (7Z,10Z,13Z,16Z,19Z)-docosapentaenoyl-CoA + CO2 + CoA + 3 H2O + 4 NADP+ in the cytosol. Fatty-Acyl Coenzyme A Elongation (N-C20:5CoA) (EC 2.3.1.86), encoded by ELOVL5 or ELOVL6. PMID 11138005, 15189125.
- H+ + NADH + O2 + stearoyl-CoA → 2 H2O + NAD+ + oleoyl-CoA in the cytosol. Stearoyl Coenzyme A Desaturase (N-C18:0CoA -> N-C18:1CoA) (EC 1.14.19.1), encoded by SCD. PMID 14967823.
- H+ + NADH + O2 + oleoyl-CoA → (6Z,9Z)-octadecadienoyl-CoA + 2 H2O + NAD+ in the cytosol. Fatty Acyl Coenzyme A Desaturase (N-C18:1CoA -> N-C18:2CoA) (EC 1.14.99.25), encoded by FADS2.
- H+ + NADH + O2 + stearoyl-CoA → 2 H2O + NAD+ + 11-Octadecenoyl Coenzyme A in the cytosol. Stearoyl Coenzyme A Desaturase (N-C18:0CoA -> N-C18:1CoA) (EC 1.14.19.1), encoded by SCD. PMID 14967823.
- H+ + NADH + O2 + 11-Octadecenoyl Coenzyme A → (6Z,9Z)-octadecadienoyl-CoA + 2 H2O + NAD+ in the cytosol. Fatty Acyl Coenzyme A Desaturase (N-C18:1CoA -> N-C18:2CoA) (EC 1.14.19.1), encoded by FADS2.
- H+ + NADH + O2 + stearoyl-CoA → (2E)-octadecenoyl-CoA + 2 H2O + NAD+ in the cytosol. Stearoyl Coenzyme A Desaturase (N-C18:0CoA -> N-C18:1CoA) (EC 1.14.19.1), encoded by SCD. PMID 14967823.
- (2E)-octadecenoyl-CoA + H+ + NADH + O2 → (6Z,9Z)-octadecadienoyl-CoA + 2 H2O + NAD+ in the cytosol. Fatty Acyl Coenzyme A Desaturase (N-C18:1CoA -> N-C18:2CoA) (EC 1.14.99.25), encoded by FADS2.
- H+ + linoleoyl-CoA + NADH + O2 → gamma-linolenoyl-CoA + 2 H2O + NAD+ in the cytosol. Fatty Acyl Coenzyme A Desaturase (N-C18:2CoA -> N-C18:3CoA) (EC 1.14.99.25), encoded by FADS2 or FADS1.
- gamma-linolenoyl-CoA + 5 H+ + malonyl-CoA + 4 NADPH + O2 → CO2 + CoA + dihomo-gamma-linolenoyl-CoA + 3 H2O + 4 NADP+ in the cytosol. Fatty-Acyl Coenzyme A Elongation (N-C18:3CoA) (EC 2.3.1.86), encoded by ELOVL5 or ELOVL6. PMID 11138005, 15189125.
- dihomo-gamma-linolenoyl-CoA + H+ + NADH + O2 → arachidonyl-CoA + 2 H2O + NAD+ in the cytosol. Fatty Acyl Coenzyme A Desaturase (N-C20:3CoA -> N-C20:4CoA) (EC 1.14.19.1), encoded by FADS1.
- arachidonyl-CoA + 5 H+ + malonyl-CoA + 4 NADPH + O2 → (7Z,10Z,13Z,16Z)-docosatetraenoyl-CoA + CO2 + CoA + 3 H2O + 4 NADP+ in the cytosol. Fatty-Acyl Coenzyme A Elongation (N-C20:4CoA) (EC 2.3.1.86), encoded by ELOVL5 or ELOVL6. PMID 11138005, 15189125.
- acetyl-CoA + 9 H+ + 3 malonyl-CoA + 6 NADPH → 3 CO2 + 3 CoA + 3 H2O + 6 NADP+ + octanoyl-CoA in the cytosol. Fatty Acyl Coenzyme A Synthase (N-C8:0CoA), Lumped Reaction (EC 2.3.1.86), encoded by FASN. PMID 11756679, 15507492, 2669958.
- HMA + NADP+ → 3-oxotetradecanoyl-[ACP] + NADPH in the cytosol. (3R)-3-Hydroxytetradecanoyl-[Acyl-Carrier-Protein]:NADP+ Oxidoreductase Fatty Acid Biosynthesis (EC 2.3.1.85), encoded by FASN. PMID 11750882, 4452359, 6137188, 7567999, 7834997, 8962082.
- H+ + malonyl-CoA + palmitoleoyl-CoA → CO2 + CoA + 3-Oxo-Cis-9-Octadecenoyl Coenzyme A in the endoplasmic reticulum. RE3241 (EC 2.3.1.16), encoded by ELOVL5 or ELOVL1 or ELOVL6. PMID 10970790.
- H+ + NADPH + 3-Oxo-Cis-9-Octadecenoyl Coenzyme A ⇌ NADP+ + 3(S)-Hydroxy-Cis-9-Octadecenoyl Coenzyme A in the endoplasmic reticulum. RE3242 (EC 4.2.1.17), encoded by ELOVL1. PMID 10970790.
- 3(S)-Hydroxy-Cis-9-Octadecenoyl Coenzyme A ⇌ H2O + Trans,Cis-2,9-Octadecadienoyl Coenzyme A in the endoplasmic reticulum. RE3243 (EC 4.2.1.17), encoded by ELOVL1. PMID 10970790, 11567032, 2114179.
- H+ + NADPH + Trans,Cis-2,9-Octadecadienoyl Coenzyme A ⇌ NADP+ + oleoyl-CoA in the endoplasmic reticulum. RE3244, encoded by ELOVL1. PMID 10970790.
- H+ + malonyl-CoA + oleoyl-CoA → CO2 + CoA + 3-oxo-11-cis-eicosenoyl-CoA in the endoplasmic reticulum. RE3224, encoded by ELOVL5 or ELOVL1 or ELOVL6. PMID 10970790.
- H+ + NADPH + 3-oxo-11-cis-eicosenoyl-CoA ⇌ NADP+ + 3(S)-hydroxy-11-cis-eicosenoyl-CoA in the endoplasmic reticulum. RE3227, encoded by ELOVL1. PMID 10970790.
- 3(S)-hydroxy-11-cis-eicosenoyl-CoA ⇌ H2O + trans,cis-2,11-eicosadienoyl-CoA in the endoplasmic reticulum. RE3228, encoded by ELOVL1. PMID 10970790.
- H+ + NADPH + trans,cis-2,11-eicosadienoyl-CoA ⇌ (11Z)-eicosenoyl-CoA + NADP+ in the endoplasmic reticulum. RE3229, encoded by ELOVL1. PMID 10970790.
- (11Z)-eicosenoyl-CoA + H+ + malonyl-CoA → CO2 + CoA + 3-oxo-13cis-docosenoyl-CoA in the endoplasmic reticulum. RE3225, encoded by ELOVL5 or ELOVL1 or ELOVL6. PMID 10970790.
- H+ + NADPH + 3-oxo-13cis-docosenoyl-CoA ⇌ NADP+ + 3(S)-hydroxy-13-cis-docosenoyl-CoA in the endoplasmic reticulum. RE3230, encoded by ELOVL1. PMID 10970790.
- 3(S)-hydroxy-13-cis-docosenoyl-CoA ⇌ H2O + trans,cis-2,13-docosadienoyl-CoA in the endoplasmic reticulum. RE3231, encoded by ELOVL1. PMID 10970790.
- H+ + NADPH + trans,cis-2,13-docosadienoyl-CoA ⇌ (13Z)-docosenoyl-CoA + NADP+ in the endoplasmic reticulum. RE3232, encoded by ELOVL1. PMID 10970790.
- (13Z)-docosenoyl-CoA + H+ + malonyl-CoA → CO2 + CoA + 3-oxo-cis-15-tetracosaenoyl-CoA in the endoplasmic reticulum. RE3226, encoded by ELOVL5 or ELOVL1 or ELOVL6. PMID 10970790.
- H+ + NADPH + 3-oxo-cis-15-tetracosaenoyl-CoA ⇌ NADP+ + 3(S)-hydroxy-cis-15-tetracosaenoyl-CoA in the endoplasmic reticulum. RE3234 (EC 1.1.1.35), encoded by ELOVL1. PMID 10970790.
- 3(S)-hydroxy-cis-15-tetracosaenoyl-CoA ⇌ H2O + trans,cis-2,15-tetracosadienoyl-CoA in the endoplasmic reticulum. RE3235 (EC 1.1.1.35), encoded by ELOVL1. PMID 10970790.
- H+ + NADPH + trans,cis-2,15-tetracosadienoyl-CoA ⇌ (15Z)-tetracosenoyl-CoA + NADP+ in the endoplasmic reticulum. RE3236, encoded by ELOVL1. PMID 10970790.
- H+ + myristoyl-CoA + NADH + O2 → 2 H2O + NAD+ + Tetradecenoyl Coenzyme A (N-C14:1) in the cytosol. Desaturation of Myristic Acid to 9-Tetradecenoic Acid (EC 1.14.19.1), encoded by FADS2.

Genes: ACOT7, PPT1, PPT2, EGFL8, FASN, MCAT, SCD, FADS2, FADS1, ELOVL5, ELOVL6, OXSM, ELOVL1